Organism: Saccharomyces cerevisiae
Category: Metabolic

Steps
1. Hydrogen Ion + Glycerone phosphate + NADPH => NADP + Glycerol 3-phosphate
2. (2E)-Hexadecenoyl-CoA + Glycerol 3-phosphate => Coenzyme A + 1-palmitoylglycerol 3-phosphate; enzyme: Glycerol-3-phosphate O-acyltransferase (GPT2, SCT1)
3. Palmityl-CoA + 1-palmitoylglycerol 3-phosphate => Coenzyme A + PA(15:1(11Z)/16:0); enzyme: oleoyl-CoA: lysophosphatidate acyltransferase (LOA1, ALE1, TGL4, SLC1, TGL5)
4. Transport: PA(15:1(11Z)/16:0) [Mitochondrial Outer Membrane] => PA(15:1(11Z)/16:0) [Inner Membrane]; transporter: Ups1/Mdm35p heterodimer (UPS1, MDM35)
5. Transport: PA(15:1(11Z)/16:0) [Endoplasmic Reticulum] => PA(15:1(11Z)/16:0) [Mitochondrial Outer Membrane]; transporter: ERMES COMPLEX (MMM1, MDM12, MDM10, MDM34)
6. PA(15:1(11Z)/16:0) + Cytidine triphosphate + Hydrogen Ion => CDP-DG(15:1(11Z)/16:0) + Pyrophosphate; enzyme: Phosphatidate cytidylyltransferase (CDS1, TAM41); EC 2.7.7.41
7. CDP-DG(15:1(11Z)/16:0) + Glycerol 3-phosphate => Cytidine monophosphate + Hydrogen Ion + PGP(15:1(11Z)/16:0); enzyme: CDP-diacylglycerol--glycerol-3-phosphate 3-phosphatidyltransferase (PGS1); EC 2.7.8.5
8. Water + PGP(15:1(11Z)/16:0) => PG(15:1(11Z)/16:0) + Phosphate; enzyme: Phosphatidylglycerophosphatase GEP4, mitochondrial (GEP4); EC 3.1.3.27
9. PG(15:1(11Z)/16:0) + CDP-DG(18:0/23:1(9Z)) => Cytidine monophosphate + CL(15:1(11Z)/16:0/18:0/23:1(9Z)) + Hydrogen Ion; enzyme: Cardiolipin synthase (CMP-forming) (CRD1); EC 2.7.8.41
10. CL(15:1(11Z)/16:0/18:0/23:1(9Z)) => CL(15:1(11Z)/16:0/18:0/23:1(9Z)) (the change is not specified)
11. CL(15:1(11Z)/16:0/18:0/23:1(9Z)) => 1-MLCL(0:0/16:0/16:0/16:0); enzyme: lipase Cldp1 (CENPK1137D_3078)
12. 1-MLCL(0:0/16:0/16:0/16:0) => 2-MLCL(16:0/16:0/16:0/0:0)
13. 2-MLCL(16:0/16:0/16:0/0:0) => 2-MLCL(16:0/16:0/16:0/0:0) (the change is not specified)
14. 2-MLCL(16:0/16:0/16:0/0:0) => CL(15:1(11Z)/16:0/18:0/23:1(9Z)); enzyme: transacylase Taz1p (CENPK1137D_1833)

Proteins
Glycerol-3-phosphate O-acyltransferase 2 (GPT2, P36148); Glycerol-3-phosphate O-acyltransferase 1 (SCT1, P32784); acyl-CoA:lyso-phospholipid acyltransferase (ALE1, Q08548); Probable 1-acyl-sn-glycerol-3-phosphate acyltransferase (SLC1, P33333); Lipase 4 (TGL4, P36165); Lysophosphatidic acid:oleoyl-CoA acyltransferase 1 (LOA1, Q06508); Lipase 5 (TGL5, Q12043); CDP-diacylglycerol--glycerol-3-phosphate 3-phosphatidyltransferase (PGS1, P25578); Phosphatidate cytidylyltransferase, mitochondrial (TAM41, P53230); Phosphatidylglycerophosphatase GEP4, mitochondrial (GEP4, P38812); Protein UPS1, mitochondrial (UPS1, Q05776); Mitochondrial distribution and morphology protein 34 (MDM34, P53083); Phosphatidate cytidylyltransferase (CDS1, P38221); Mitochondrial distribution and morphology protein 35 (MDM35, O60200); Maintenance of mitochondrial morphology protein 1 (MMM1, P41800); Mitochondrial distribution and morphology protein 10 (MDM10, P18409); Mitochondrial distribution and morphology protein 12 (MDM12, Q92328); Cardiolipin synthase (CMP-forming) (CRD1, Q07560); lipase Cldp1 (CENPK1137D_3078, N1P9W4); transacylase Taz1p (CENPK1137D_1833, N1NWI7)

Metabolites
(2E)-Hexadecenoyl-CoA; 1-MLCL(0:0/16:0/16:0/16:0); 1-palmitoylglycerol 3-phosphate; 2-MLCL(16:0/16:0/16:0/0:0); CDP-DG(15:1(11Z)/16:0); CDP-DG(18:0/23:1(9Z)); CL(15:1(11Z)/16:0/18:0/23:1(9Z)); Coenzyme A; Cytidine monophosphate; Cytidine triphosphate; Glycerol 3-phosphate; Glycerone phosphate; Hydrogen Ion; NADP; NADPH; PA(15:1(11Z)/16:0); PG(15:1(11Z)/16:0); PGP(15:1(11Z)/16:0); Palmityl-CoA; Phosphate; Pyrophosphate; Water

Description
The biosynthesis of cardiolipin (CL) begins in the endoplasmic reticulum. Glycerone phosphate interacts with an NADPH resulting in the release of NADP and glycerol 3-phosphate. Glycerol 3-phosphate reacts with glycerol-3-phosphate O-acyltransferase resulting in the release of 1-acyl-sn-glycerol 3-phosphate (lysophosphatidic acid or LysoPA). The resulting compound reacts with an acyl-CoA via lysophosphatidate acyltransferase, resulting in the release of a phosphatidic acid (PA or 1,2-diacyl-sn-glycerol 3-phosphate). Phosphatidic acid is transported to the mitochondrial outer membrane. Once in, it gets transported into the mitochondrial inner membrane. The phosphatidic acid reacts with cytidine triphosphate through a phosphatidate cytidyltransferase resulting in the release of a CDP-diacylglycerol (CDP-DG). The resulting compound reacts with a glycerol 3-phosphate through a CDP-diacylglycerol-glycerol-3-phosphate 3-phosphatidyltransferase resulting in the release of cytidine monophosphate and phosphatidylglycerophosphate (PGP). PGP reacts with phosphatidylglycerophosphatase GEP4 resulting in the release of phosphatidylglycerol (PG). PG reacts with a CDP-DG through a cardiolipin synthase resulting in the release of CL and cytidine monophosphate. Cardiolipin remodelling begins with the removal of an acyl chain to form 1-monolysocardiolipin (1-MLCL) via the lipase Cld1p. This is followed by the enzyme Taz1p transferring an acyl chain from a phospholipid (e.g. phosphatidylcholine) to reform cardiolipin.

Pathway: Cardiolipin Biosynthesis CL(15:1(11Z)/16:0/18:0/23:1(9Z)) (SMP0011179, PW012037)